One subsystem of AGORA2 Salmonella enterica subsp enterica serovar Montevideo str 609460, a genome-scale metabolic model of Salmonella enterica subsp enterica serovar Montevideo str 609460, version 2.01: 15 reactions and 23 genes.

1. 4-amino-5-hydroxymethyl-2-methylpyrimidine synthetase
   5-amino-1-(5-phospho-D-ribosyl)imidazole + H2O → 4-Amino-5-hydroxymethyl-2-methylpyrimidine + glycolaldehyde + 0.5 O2 + phosphate  (cytosol)
   Genes: SEEM460_RS38135

2. hydroxymethylpyrimidine kinase (ATP), EC 2.7.1.49
   4-Amino-5-hydroxymethyl-2-methylpyrimidine + ATP → 4-Amino-2-methyl-5-phosphomethylpyrimidine + ADP + H+  (cytosol)
   Genes: SEEM460_RS24115

3. phosphomethylpyrimidine kinase, EC 2.7.4.7
   4-Amino-2-methyl-5-phosphomethylpyrimidine + ATP → 2-Methyl-4-amino-5-hydroxymethylpyrimidine diphosphate + ADP  (cytosol)
   Genes: 859198.4.95_18.peg

4. thiamine-phosphate diphosphorylase, EC 2.5.1.3
   2-Methyl-4-amino-5-hydroxymethylpyrimidine diphosphate + 4-Methyl-5-(2-phosphoethyl)-thiazole + H+ → Diphosphate + Thiamin monophosphate  (cytosol)
   Genes: SEEM460_RS38130

5. Thiamin Phosphatase, EC 3.1.3.1, 3.1.3.100, 3.1.3.2
   H2O + Thiamin monophosphate → phosphate + Thiamin  (cytosol)
   Genes: WP_000830105.1

6. thiamine kinase, EC 2.7.1.89
   ATP + Thiamin → ADP + H+ + Thiamin monophosphate  (cytosol)
   Genes: (WP_001257320.1 or SEEM460_RS36910) or WP_001030541.1

7. thiamine-phosphate kinase, EC 2.7.4.16
   ATP + Thiamin monophosphate → ADP + Thiamine diphosphate  (cytosol)
   Genes: WP_000752146.1 or SEEM460_RS29900

8. Thiamine-phosphate diphosphorylase
   2-Methyl-4-amino-5-hydroxymethylpyrimidine diphosphate + 4-Methyl-5-[2-(phosphonooxy)ethyl]-1,3-thiazole-2-carboxylate + 2 H+ ⇌ CO2 + Diphosphate + Thiamin monophosphate  (cytosol)
   Genes: 859198.4.3062_5.peg

9. thiaminase, EC 3.5.99.2
   H2O + Thiamin → 4-Amino-5-hydroxymethyl-2-methylpyrimidine + 4-Methyl-5-(2-hydroxyethyl)-thiazole + H+  (cytosol)
   Genes: WP_001237059.1 or SEEM460_RS37590

10. hydroxyethylthiazole kinase, EC 2.7.1.50
   4-Methyl-5-(2-hydroxyethyl)-thiazole + ATP → 4-Methyl-5-(2-phosphoethyl)-thiazole + ADP + H+  (cytosol)
   Genes: WP_001182169.1 or SEEM460_RS24110

11. 4-amino-2-methyl-5-phosphomethylpyrimidine synthetase
   5-amino-1-(5-phospho-D-ribosyl)imidazole + H2O + NAD+ → 4-Amino-2-methyl-5-phosphomethylpyrimidine + 2 Formate + 3 H+ + NADH  (cytosol)

12. 4-amino-2-methyl-5-phosphomethylpyrimidine synthetase
   5-amino-1-(5-phospho-D-ribosyl)imidazole + S-Adenosyl-L-methionine → 4-Amino-2-methyl-5-phosphomethylpyrimidine + carbon monoxide + 5-Deoxyadenosine + Formate + 2 H+ + L-methionine  (cytosol)
   Genes: 859198.4.3063_16.peg

13. tRNA uracil 4-sulfurtransferase
   Adenylyl-[ThiS protein] + S-sulfanylcysteine-[IscS protein] + NADPH ⇌ AMP + HS-[IscS protein] + NADP+ + Thiocarboxy-[ThiS protein]  (cytosol)
   Genes: 859198.4.1305_21.peg

14. Thiazole synthase
   1-deoxy-D-xylulose 5-phosphate + Iminoglycine + Thiocarboxy-[ThiS protein] ⇌ 2-[(2R,5Z)-2-Carboxy-4-methylthiazol-5(2H)-ylidene]ethyl phosphate + 2 H2O + H+ + [ThiS protein]  (cytosol)
   Genes: 859198.4.3059.peg

15. thiazole phosphate synthesis
   ATP + L-cysteine + 1-deoxy-D-xylulose 5-phosphate + L-tyrosine → 4-Hydroxy-benzyl alcohol + 4-Methyl-5-(2-phosphoethyl)-thiazole + L-alanine + AMP + CO2 + H2O + H+ + Diphosphate  (cytosol)
   Genes: SEEM460_RS38115 and (SEEM460_RS38120 or WP_001166828.1) and SEEM460_RS38125 and WP_000143859.1 and unknown genes

Subsystem: Thiamine metabolism